AGORA 1.03 Eubacterium desmolans ATCC 43058: Purine synthesis
Organism: Eubacterium desmolans ATCC 43058
11 reactions and 12 genes.

1. adenylsuccinate lyase, EC 4.3.2.2
   N6-(1,2-Dicarboxyethyl)-AMP ⇌ AMP + Fumarate  (cytosol)
   Genes: g.241166.CDS.199 or g.241166.CDS.199

2. adenylosuccinate lyase, EC 4.3.2.2
   (S)-2-[5-Amino-1-(5-phospho-D-ribosyl)imidazole-4-carboxamido]succinate ⇌ 5-Amino-1-(5-Phospho-D-ribosyl)imidazole-4-carboxamide + Fumarate  (cytosol)
   Genes: g.241166.CDS.199 or g.241166.CDS.199

3. Phosphoribosylaminoimidazolecarboxamide Formyltransferase, EC 2.1.2.3
   10-Formyltetrahydrofolate + 5-Amino-1-(5-Phospho-D-ribosyl)imidazole-4-carboxamide ⇌ 5-Formamido-1-(5-phospho-D-ribosyl)imidazole-4-carboxamide + 5,6,7,8-Tetrahydrofolate  (cytosol)
   Genes: g.241166.CDS.1128 and g.241166.CDS.1128

4. IMP Cyclohydrolase, EC 2.1.2.3, 3.5.4.10
   H2O + IMP ⇌ 5-Formamido-1-(5-phospho-D-ribosyl)imidazole-4-carboxamide  (cytosol)
   Genes: g.241166.CDS.1128 and g.241166.CDS.1128

5. Glutamine Phosphoribosyldiphosphate Amidotransferase, EC 2.4.2.14
   L-glutamine + H2O + 5-Phospho-alpha-D-ribose 1-diphosphate → L-glutamate(1-) + Diphosphate + 5-Phospho-beta-D-ribosylamine  (cytosol)
   Genes: g.241166.CDS.1277 or g.241166.CDS.1449

6. phosphoribosylglycinamide synthetase
   ATP + Glycine + 5-Phospho-beta-D-ribosylamine → ADP + N1-(5-Phospho-D-ribosyl)glycinamide + H+ + phosphate  (cytosol)
   Genes: g.241166.CDS.1919

7. phosphoribosylglycinamide formyltransferase, irreversible
   10-Formyltetrahydrofolate + N1-(5-Phospho-D-ribosyl)glycinamide → N2-Formyl-N1-(5-phospho-D-ribosyl)glycinamide + H+ + 5,6,7,8-Tetrahydrofolate  (cytosol)
   Genes: g.241166.CDS.1729 or g.241166.CDS.1729

8. Phosphoribosylformylglycinamidine Synthase, EC 6.3.5.3
   ATP + N2-Formyl-N1-(5-phospho-D-ribosyl)glycinamide + L-glutamine + H2O → ADP + 2-(Formamido)-N1-(5-phospho-D-ribosyl)acetamidine + L-glutamate(1-) + H+ + phosphate  (cytosol)
   Genes: g.241166.CDS.1511 and unknown gene and g.241166.CDS.1511

9. phosphoribosylaminoimidazole synthase, EC 6.3.3.1
   ATP + 2-(Formamido)-N1-(5-phospho-D-ribosyl)acetamidine → ADP + 5-amino-1-(5-phospho-D-ribosyl)imidazole + 2 H+ + phosphate  (cytosol)
   Genes: g.241166.CDS.1604 or g.241166.CDS.1604

10. Phosphoribosylaminoimidazole carboxylase
   5-amino-1-(5-phospho-D-ribosyl)imidazole + ATP + Bicarbonate → 5-amino-1-(5-phospho-D-ribosyl)imidazole-4-carboxylate + ADP + H+ + phosphate  (cytosol)
   Genes: unknown gene and g.241166.CDS.1335

11. phosphoribosylaminoimidazolesuccinocarboxamide synthase, EC 6.3.2.6
   5-amino-1-(5-phospho-D-ribosyl)imidazole-4-carboxylate + L-aspartate(1-) + ATP → (S)-2-[5-Amino-1-(5-phospho-D-ribosyl)imidazole-4-carboxamido]succinate + ADP + H+ + phosphate  (cytosol)
   Genes: (g.241166.CDS.1329 or g.241166.CDS.1555 or g.241166.CDS.1314) or g.241166.CDS.1604

Genes: g.241166.CDS.199, g.241166.CDS.1128, g.241166.CDS.1335, g.241166.CDS.1729, g.241166.CDS.1277, g.241166.CDS.1449, g.241166.CDS.1919, g.241166.CDS.1604, g.241166.CDS.1329, g.241166.CDS.1555, g.241166.CDS.1314, g.241166.CDS.1511